Path2Models BMID000000140525: Phosphonate and phosphinate metabolism
Organism: Klebsiella pneumoniae subsp. pneumoniae (strain ATCC 700721 / MGH 78578)
8 reactions and 14 genes.
The model assigns no subsystems; reactions are grouped by the KEGG pathway of their KEGG reaction, so a group may be only a fragment of its pathway. Arrows are two-way because the pipeline did not curate directions.

1. Phosphonoacetate phosphonohydrolase, EC 3.11.1.2
   H2O + hydrogen phosphonatoacetate(2-) ⇌ H(+) + acetate + phosphate  (intracellular)
   Genes: KPN_04502

2. acetyl-CoA:demethylphosphinothricin N-acetyltransferase, EC 2.3.1.-
   H(+) + CoA + N-acetyl demethylphosphinothricin ⇌ acetyl-CoA(4-) + demethyl-phosphinothricin  (intracellular)
   Genes: KPN_01915 or KPN_02570 or KPN_pKPN3p05923 or KPN_pKPN3p05928

3. (2-Aminoethyl)phosphonate:pyruvate aminotransferase, EC 2.6.1.37
   (2-aminoethyl)phosphonic acid zwitterion + pyruvate ⇌ L-alanine zwitterion + phosphonoacetaldehyde  (intracellular)
   Genes: KPN_04063

4. 2-Phosphonoacetaldehyde phosphonohydrolase, EC 3.11.1.1
   H2O + phosphonoacetaldehyde ⇌ H(+) + acetaldehyde + phosphate  (intracellular)
   Genes: KPN_04064

5. RXN0-6732.c, EC 2.7.8.37
   H(+) + methylphosphonate + ATP ⇌ alpha-D-ribose 1-methylphosphonate 5-triphosphate + adenine  (intracellular)
   Genes: KPN_04494 or KPN_04497 or KPN_04498 or KPN_04499

6. RXN0-6733.c, EC 3.6.1.63
   2 H(+) + diphosphate(3-) + alpha-D-ribose 1-methylphosphonate 5-phosphate ⇌ alpha-D-ribose 1-methylphosphonate 5-triphosphate + H2O  (intracellular)
   Genes: KPN_04493

7. alpha-D-Ribose 1-methylphosphonate 5-phosphate <=> alpha-D-Ribose-1,2-cyclic-phosphate-5-phosphate + Methane, EC 4.7.1.1
   alpha-D-ribose 1-methylphosphonate 5-phosphate ⇌ kegg_C20440 + methane  (intracellular)
   Genes: KPN_04496

8. alpha-D-Ribose-1,2-cyclic-phosphate-5-phosphate + H2O <=> D-Ribose 1,5-bisphosphate, EC 3.1.4.55
   kegg_C20440 + H2O ⇌ alpha-D-ribose 1,5-bisphosphate  (intracellular)
   Genes: KPN_04491

Genes: KPN_04502, KPN_04064, KPN_01915, KPN_02570, KPN_pKPN3p05923, KPN_pKPN3p05928, KPN_04063, KPN_04494, KPN_04497, KPN_04498, KPN_04499, KPN_04493, KPN_04496, KPN_04491